AGORA2 Escherichia coli 99 1762: Tetrahydrobiopterin metabolism
Organism: Escherichia coli 99 1762
3 reactions and 2 genes.

- 6,7-dihydrobiopterin + H+ + NADH => NAD+ + 5,6,7,8-tetrahydrobiopterin in the cytosol. 6, 7-Dihydropteridine Reductase (EC 1.5.1.34), encoded by BC32_RS20110.
- GTP + H2O => 7,8-dihydroneopterin 3-triphosphate(4-) + Formate + H+ in the cytosol. GTP Cyclohydrolase I (EC 3.5.4.16), encoded by 1005435.3.3005_1.peg.
- 6,7-dihydrobiopterin + H+ + NADPH => NADP+ + 5,6,7,8-tetrahydrobiopterin in the cytosol. NADPH:6, 7-Dihydropteridine Oxidoreductase Ec:1.5.1.34, encoded by BC32_RS20110.